# Two-component system - Escherichia coli O8 IAI1 (commensal)
KEGG pathway ecr02020
Organism: Escherichia coli O8 IAI1 (commensal) (Prokaryotes > Bacteria > Enterobacteria > Escherichia)
Derived from the reference map by orthology, which does not show that the pathway is active here.
Class: Environmental Information Processing > Signal transduction

Two-component signal transduction systems enable bacteria to sense, respond, and adapt to changes in their environment or in their intracellular state. Each two-component system consists of a sensor protein-histidine kinase (HK) and a response regulator (RR). In the prototypical two-component pathway, the sensor HK phosphorylates its own conserved His residue in response to a signal(s) in the environment. Subsequently, the phosphoryl group of HK is transferred onto a specific Asp residue on the RR. The activated RR can then effect changes in cellular physiology, often by regulating gene expression. Two-component pathways thus often enable cells to sense and respond to stimuli by inducing changes in transcription.

[Interactions and regulation (reference wiring, genes placed by orthology)]
- Orthophosphate is linked to phoR (relation type not given).
- phoR activates phoB by phosphorylation.
- phoB induces expression of phoA.
- Nitrate/Nitrite is linked to narX and narQ (relation type not given).
- narX activates narL by phosphorylation.
- narL represses expression of frdA, frdB, frdC and frdD.
- narL induces expression of narG/narZ, narH/narY, narJ/narW, narI/narV, fdnG, fdnH and fdnI.
- narQ activates narP and narL by phosphorylation.
- narP induces expression of fdnG, fdnH and fdnI.
- Magnesium cation is linked to phoQ (relation type not given).
- phoQ activates phoP by phosphorylation.
- Polymyxin B is linked to phoQ (relation type not given).
- Potassium cation is linked to envZ (relation type not given).
- envZ activates ompR by phosphorylation.
- ompR induces expression of ompC and ompF.
- D-Glucose 6-phosphate is linked to uhpC (relation type not given).
- uhpC activates uhpB.
- uhpB activates uhpA by phosphorylation.
- uhpA induces expression of uhpT.
- rstB activates rstA by phosphorylation.
- cpxA activates cpxR by phosphorylation.
- cpxR induces expression of degP and yqjB.
- yqjB activates envZ.
- creC activates creB by phosphorylation.
- D-Glucose is linked to the complex of rcsC + rcsF (relation type not given).
- The complex of rcsC + rcsF activates rcsD by phosphorylation.
- rcsD activates the complex of rcsA + rcsB by phosphorylation.
- sdiA activates uvrY.
- csrA induces expression of barA.
- barA activates uvrY by phosphorylation.
- Fe3+ is linked to basS (relation type not given).
- basS activates basR by phosphorylation.
- basR induces expression of yfbE.
- Copper is linked to cusS (relation type not given).
- cusS activates cusR by phosphorylation.
- cusR induces expression of cusC, cusF, cusB and cusA.
- baeS activates baeR by phosphorylation.
- baeR induces expression of mdtD and acrD.
- baeR represses expression of mdtA, mdtB and mdtC.
- evgS activates evgA by phosphorylation.
- evgA represses expression of emrK and emrY.
- evgA induces expression of ECIAI1_1510 [safA].
- ECIAI1_1510 [safA] activates phoQ.
- fimZ induces expression of ampC.
- Trimethylamine N-oxide is linked to torS (relation type not given).
- torS activates torR by phosphorylation.
- torR induces expression of torC, torA and torD.
- L-Noradrenaline/L-Adrenaline activates qseC.
- qseC activates qseB by phosphorylation.
- qseB induces expression of fliC, fliA, motA, flhD and flhC.
- Potassium cation activates kdpD.
- kdpD activates kdpE by phosphorylation.
- kdpE induces expression of kdpA, kdpB and kdpC.
- Ubiquinone/Menaquinone/2-Demethylmenaquinone inhibits arcB.
- arcB activates arcA by phosphorylation.
- glnD activates glnB.
- glnB activates glnL.
- glnL activates glnG by phosphorylation.
- glnG induces expression of glnA.
- Zinc cation/Lead is linked to zraS (relation type not given).
- zraS activates zraR by phosphorylation.
- zraR induces expression of zraP.
- Nitrogen is linked to glnL (relation type not given).
- L-Noradrenaline/L-Adrenaline is linked to qseC (relation type not given).
- qseC indirectly activates yfhK.
- yfhK activates the complex of yfhA + rpoN by phosphorylation.
- The complex of yfhA + rpoN induces expression of tke1.
- The complex of cheA + aer group (aer, tsr, tar, trg, tap) + cheW activates cheY and cheB by phosphorylation.
- cheB inhibits aer group by demethylation.
- cheR activates aer group by methylation.
- Citrate is linked to citA (relation type not given).
- citA activates citB by phosphorylation.
- citB induces expression of citC, citD, citE, citF, citX, citG and citT.
- Fumarate is linked to dcuS (relation type not given).
- dcuS activates dcuR by phosphorylation.
- dcuR induces expression of dcuB.
- flgM inhibits fliA.

[Genes]
- phoR (ECIAI1_0399): sensory histidine kinase in two-component regulatory system with PhoB [K07636; EC 2.7.13.3]
- phoB (ECIAI1_0398): DNA-binding response regulator in two-component regulatory system with PhoR (or CreC) [K07657]
- phoA (ECIAI1_0382): bacterial alkaline phosphatase [K01077; EC 3.1.3.1]
- pstS (ECIAI1_3908): phosphate transporter subunit; periplasmic-binding component of ABC superfamily [K02040]
- phoQ (ECIAI1_1167): sensory histidine kinase in two-compoent regulatory system with PhoP [K07637; EC 2.7.13.3]
- phoP (ECIAI1_1168): DNA-binding response regulator in two-component regulatory system with PhoQ [K07660]
- envZ (ECIAI1_3547): sensory histidine kinase in two-component regulatory system with OmpR [K07638; EC 2.7.13.3]
- ompR (ECIAI1_3548): DNA-binding response regulator in two-component regulatory system with EnvZ [K07659]
- ompC (ECIAI1_2299): outer membrane porin protein C [K09475]
- ompF (ECIAI1_0970): outer membrane porin 1a (Ia;b;F) [K09476]
- cpxA (ECIAI1_4117): sensory histidine kinase in two-component regulatory system with CpxR [K07640; EC 2.7.13.3]
- cpxR (ECIAI1_4118): DNA-binding response regulator in two-component regulatory system with CpxA [K07662]
- yqjB (ECIAI1_3246): conserved hypothetical protein; puttaive outer membrane protein [K25864]
- rstB (ECIAI1_1660): sensory histidine kinase in two-component regulatory system with RstA [K07639; EC 2.7.13.3]
- rstA (ECIAI1_1659): DNA-binding response regulator in two-component regulatory system with RstB [K07661]
- degP (ECIAI1_0160): serine endoprotease (protease Do), membrane-associated [K04771; EC 3.4.21.107]
- creC (ECIAI1_4624): sensory histidine kinase in two-component regulatory system with CreB or PhoB, regulator of the CreBC regulon [K07641; EC 2.7.13.3]
- creB (ECIAI1_4623): DNA-binding response regulator in two-component regulatory system with CreC [K07663]
- baeS (ECIAI1_2154): sensory histidine kinase in two-component regulatory system with BaeR [K07642; EC 2.7.13.3]
- baeR (ECIAI1_2155): DNA-binding response regulator in two-component regulatory system with BaeS [K07664]
- mdtA (ECIAI1_2150): multidrug efflux system, subunit A [K07799]
- mdtB (ECIAI1_2151): multidrug efflux system, subunit B [K07788]
- mdtC (ECIAI1_2152): multidrug efflux system, subunit C [K07789]
- mdtD (ECIAI1_2153): multidrug efflux system protein [K18326]
- acrD (ECIAI1_2518): aminoglycoside/multidrug efflux system [K18324]
- basS (ECIAI1_4342): sensory histidine kinase in two-component regulatory system with BasR [K07643; EC 2.7.13.3]
- basR (ECIAI1_4343): DNA-binding response regulator in two-component regulatory system with BasS [K07771]
- yfbE (ECIAI1_2329): uridine 5'-(beta-1-threo-pentapyranosyl-4-ulose diphosphate) aminotransferase, PLP-dependent [K07806; EC 2.6.1.87]
- cusS (ECIAI1_0550): sensory histidine kinase in two-component regulatory system with CusR, senses copper ions [K07644; EC 2.7.13.3]
- cusR (ECIAI1_0551): DNA-binding response regulator in two-component regulatory system with CusS [K07665]
- cusC (ECIAI1_0553): copper/silver efflux system, outer membrane component [K07796]
- cusF (ECIAI1_0554): periplasmic copper-binding protein [K07810]
- cusB (ECIAI1_0555): copper/silver efflux system, membrane fusion protein [K07798]
- cusA (ECIAI1_0556): copper/silver efflux system, membrane component [K07787]
- qseC (ECIAI1_3174): sensory histidine kinase in two-component regulatory system with QseB [K07645; EC 2.7.13.3]
- qseB (ECIAI1_3173): DNA-binding response regulator in two-component regulatory system with QseC [K07666]
- flhD (ECIAI1_1979): DNA-binding transcriptional dual regulator with FlhC [K02403]
- flhC (ECIAI1_1978): DNA-binding transcriptional dual regulator with FlhD [K02402]
- fliC (ECIAI1_2009): Flagellar filament structural protein (flagellin) [K02406]
- fliA (ECIAI1_2007): RNA polymerase, sigma 28 (sigma F) factor [K02405]
- motA (ECIAI1_1977): proton conductor component of flagella motor [K02556]
- kdpD (ECIAI1_0671): fused sensory histidine kinase in two-component regulatory system with KdpE: signal sensing protein; sensory histidine kinase [K07646; EC 2.7.13.3]
- kdpE (ECIAI1_0670): DNA-binding response regulator in two-component regulatory system with KdpD [K07667]
- kdpA (ECIAI1_0674): potassium translocating ATPase, subunit A [K01546]
- kdpB (ECIAI1_0673): potassium translocating ATPase, subunit B [K01547; EC 7.2.2.6]
- kdpC (ECIAI1_0672): potassium translocating ATPase, subunit C [K01548]
- torS (ECIAI1_1036): hybrid sensory histidine kinase in two-component regulatory system with TorR [K07647; EC 2.7.13.3]
- torR (ECIAI1_1038): DNA-binding response regulator in two-component regulatory system with TorS [K07772]
- torC (ECIAI1_1039): trimethylamine N-oxide (TMAO) reductase I, cytochrome c-type subunit [K03532]
- torA (ECIAI1_1040): trimethylamine N-oxide (TMAO) reductase I, catalytic subunit [K07811; EC 1.7.2.3]
- torD (ECIAI1_1041): chaperone involved in maturation of TorA subunit of trimethylamine N-oxide reductase system I [K03533]
- arcB (ECIAI1_3358): hybrid sensory histidine kinase in two-component regulatory system with ArcA [K07648; EC 2.7.13.3]
- arcA (ECIAI1_4626): DNA-binding response regulator in two-component regulatory system with ArcB or CpxA [K07773]
- dnaA (ECIAI1_3880): chromosomal replication initiator protein DnaA, DNA-binding transcriptional dual regulator [K02313]
- ddpX (ECIAI1_1498): D-ala-D-ala dipeptidase, Zn-dependent [K08641; EC 3.4.13.22]
- fepA (ECIAI1_0566): iron-enterobactin outer membrane transporter [K19611]
- citA (ECIAI1_0603): sensory histidine kinase in two-component regulatory system with citB [K07700; EC 2.7.13.3]
- citB (ECIAI1_0604): DNA-binding response regulator in two-component regulatory system with citA [K07702]
- citC (ECIAI1_0602): citrate lyase synthetase [K01910; EC 6.2.1.22]
- citD (ECIAI1_0601): citrate lyase, acyl carrier (gamma) subunit [K01646]
- citE (ECIAI1_0600): citrate lyase, citryl-ACP lyase (beta) subunit [K01644; EC 4.1.3.34]
- citF (ECIAI1_0599): citrate lyase, citrate-ACP transferase (alpha) subunit [K01643; EC 2.8.3.10]
- citX (ECIAI1_0598): apo-citrate lyase phosphoribosyl-dephospho-CoA transferase [K05964; EC 2.7.7.61]
- citG (ECIAI1_0597): triphosphoribosyl-dephospho-CoA transferase [K05966; EC 2.4.2.52]
- citT (ECIAI1_0596): citrate:succinate antiporter [K09477]
- dcuS (ECIAI1_4355): sensory histidine kinase in two-component regulatory system with DcuR, regulator of anaerobic fumarate respiration [K07701; EC 2.7.13.3]
- dcuR (ECIAI1_4354): DNA-binding response regulator in two-component regulatory system with DcuS [K07703]
- dcuB (ECIAI1_4353): C4-dicarboxylate antiporter [K07792]
- sfcA (ECIAI1_1483): malate dehydrogenase, (decarboxylating, NAD-requiring) (malic enzyme) [K00027; EC 1.1.1.38]
- narX (ECIAI1_1244): sensory histidine kinase in two-component regulatory system with NarL [K07673; EC 2.7.13.3]
- narL (ECIAI1_1243): DNA-binding response regulator in two-component regulatory system with NarX (or NarQ) [K07684]
- narQ (ECIAI1_2517): sensory histidine kinase in two-component regulatory system with NarP (NarL) [K07674; EC 2.7.13.3]
- narP (ECIAI1_2275): DNA-binding response regulator in two-component regulatory system with NarQ or NarX [K07685]
- narG (ECIAI1_1247): nitrate reductase 1, alpha subunit [K00370; EC 1.7.5.1, 1.7.99.-]
- narZ (ECIAI1_1471): nitrate reductase 2 (NRZ), alpha subunit [K00370; EC 1.7.5.1, 1.7.99.-]
- narH (ECIAI1_1248): nitrate reductase 1, beta (Fe-S) subunit [K00371; EC 1.7.5.1, 1.7.99.-]
- narY (ECIAI1_1470): nitrate reductase 2 (NRZ), beta subunit [K00371; EC 1.7.5.1, 1.7.99.-]
- narI (ECIAI1_1250): nitrate reductase 1, gamma (cytochrome b(NR)) subunit [K00374; EC 1.7.5.1, 1.7.99.-]
- narV (ECIAI1_1468): nitrate reductase 2 (NRZ), gamma subunit [K00374; EC 1.7.5.1, 1.7.99.-]
- narJ (ECIAI1_1249): molybdenum-cofactor-assembly chaperone subunit (delta subunit) of nitrate reductase 1 [K00373]
- narW (ECIAI1_1469): nitrate reductase 2 (NRZ), delta subunit (assembly subunit) [K00373]
- fdnG (ECIAI1_1477): formate dehydrogenase-N, alpha subunit, nitrate-inducible [K08348; EC 1.17.5.3]
- fdnH (ECIAI1_1479): formate dehydrogenase-N, Fe-S (beta) subunit, nitrate-inducible [K08349]
- fdnI (ECIAI1_1480): formate dehydrogenase-N, cytochrome B556 (gamma) subunit, nitrate-inducible [K08350]
- frdA (ECIAI1_4391): fumarate reductase (anaerobic) catalytic and NAD/flavoprotein subunit [K00244; EC 1.3.5.1]
- frdB (ECIAI1_4390): fumarate reductase (anaerobic), Fe-S subunit [K00245; EC 1.3.5.1]
- frdC (ECIAI1_4389): fumarate reductase (anaerobic), membrane anchor subunit [K00246]
- frdD (ECIAI1_4388): fumarate reductase (anaerobic), membrane anchor subunit [K00247]
- uhpC (ECIAI1_3843): membrane protein regulates uhpT expression [K07783]
- uhpB (ECIAI1_3844): sensory histidine kinase in two-component regulatory sytem with UhpA [K07675; EC 2.7.13.3]
- uhpA (ECIAI1_3845): DNA-binding response regulator in two-component regulatory system wtih UhpB [K07686]
- uhpT (ECIAI1_3842): hexose phosphate transporter [K07784]
- rcsF (ECIAI1_0198): conserved hypothetical protein; putative outer membrane protein, signal [K06080]
- rcsC (ECIAI1_2302): hybrid sensory kinase in two-component regulatory system with RcsB and YojN [K07677; EC 2.7.13.3]
- rcsD (ECIAI1_2300): phosphotransfer intermediate protein in two-component regulatory system with RcsBC [K07676; EC 2.7.13.3]
- rcsA (ECIAI1_2032): DNA-binding transcriptional activator, co-regulator with RcsB [K07781]
- rcsB (ECIAI1_2301): DNA-binding response regulator in two-component regulatory system with RcsC and YojN [K07687]
- barA (ECIAI1_2894): hybrid sensory histidine kinase, in two-component regulatory system with UvrY [K07678; EC 2.7.13.3]
- uvrY (ECIAI1_1998): DNA-binding response regulator in two-component regulatory system with BarA [K07689]
- sdiA (ECIAI1_2001): DNA-binding transcriptional activator [K07782]
- csrA (ECIAI1_2787): pleiotropic regulatory protein for carbon source metabolism [K03563]
- evgS (ECIAI1_2435): hybrid sensory histidine kinase in two-component regulatory system with EvgA [K07679; EC 2.7.13.3]
- evgA (ECIAI1_2434): DNA-binding response regulator in two-component regulatory system with EvgS [K07690]
- emrK (ECIAI1_2433): EmrKY-TolC multidrug resistance efflux pump, membrane fusion protein component [K07797]
- emrY (ECIAI1_2432): putative multidrug efflux system [K07786]
- ECIAI1_1510: Conserved hypothetical protein [K23236]
- fimZ (ECIAI1_0537): DNA-binding transcriptional regulator, isolated component of a two-component regulator system [K07688]
- ampC (ECIAI1_4387): beta-lactamase/D-alanine carboxypeptidase [K01467; EC 3.5.2.6]
- ECIAI1_1516: Periplasmic chaperone precursor [K07346]
- fimC (ECIAI1_4532): chaperone, periplasmic [K07346]
- ycbR (ECIAI1_0980): putative periplasmic pilin chaperone [K07346]
- lpfB (ECIAI1_3710): Chaperone protein lpfB precursor [K07346]
- ycbS (ECIAI1_0981): putative outer membrane export usher protein [K07347]
- fimD (ECIAI1_4533): outer membrane usher protein, type 1 fimbrial synthesis [K07347]
- ECIAI1_1515: putative fimbrial outer membrane usher protein [K07347]
- lpfC (ECIAI1_3709): Outer membrane usher protein lpfC precursor [K07347]
- yraJ (ECIAI1_3294): putative outer membrane protein [K07347]
- lpfC (ECIAI1_3910): Putative fimbrial usher [K07347]
- htrE (ECIAI1_0137): outer membrane usher protein [K07347]
- yehB (ECIAI1_2184): conserved hypothetical protein; putative outer membrane protein [K07347]
- glnD (ECIAI1_0164): uridylyltransferase [K00990; EC 2.7.7.59]
- glnB (ECIAI1_2606): regulatory protein P-II for glutamine synthetase [K04751]
- glnL (ECIAI1_4068): sensory histidine kinase in two-component regulatory system with GlnG [K07708; EC 2.7.13.3]
- glnG (ECIAI1_4067): fused DNA-binding response regulator in two-component regulatory system with GlnL: response regulator; sigma54 interaction protein [K07712]
- glnA (ECIAI1_4069): glutamine synthetase [K01915; EC 6.3.1.2]
- zraS (ECIAI1_4218): sensory histidine kinase in two-component regulatory system with ZraR [K07709; EC 2.7.13.3]
- zraR (ECIAI1_4219): fused DNA-binding response regulator in two-component regulatory system with ZraS: response regulator; sigma54 interaction protein [K07713]
- zraP (ECIAI1_4217): Zn-binding periplasmic protein [K07803]
- ECIAI1_1489: putative acetyl-CoA acetyltransferase [K00626; EC 2.3.1.9]
- yqeF (ECIAI1_2954): Acetyl-CoA acetyltransferase [K00626; EC 2.3.1.9]
- dctA (ECIAI1_3679): C4-dicarboxylic acid, orotate and citrate transporter [K11103]
- rpoN (ECIAI1_3350): RNA polymerase, sigma 54 (sigma N) factor [K03092]
- yfhK (ECIAI1_2610): putative sensory kinase in two-component system [K07711; EC 2.7.13.3]
- yfhA (ECIAI1_2607): putative DNA-binding response regulator in two-component system [K07715]
- tke1 (ECIAI1_miscRNA_51): Tke1 [K15841]
- hyaA (ECIAI1_1013): hydrogenase 1, small subunit [K06282; EC 1.12.99.6]
- hybO (ECIAI1_3146): hydrogenase 2, small subunit [K06282; EC 1.12.99.6]
- hyaB (ECIAI1_1014): hydrogenase 1, large subunit [K06281; EC 1.12.99.6]
- hybC (ECIAI1_3143): hydrogenase 2, large subunit [K06281; EC 1.12.99.6]
- hyaC (ECIAI1_1015): hydrogenase 1, b-type cytochrome subunit [K03620]
- cheR (ECIAI1_1971): chemotaxis regulator, protein-glutamate methyltransferase [K00575; EC 2.1.1.80]
- tsr (ECIAI1_4577): methyl-accepting chemotaxis protein I, serine sensor receptor [K05874]
- tar (ECIAI1_1973): methyl-accepting chemotaxis protein II [K05875]
- trg (ECIAI1_1415): methyl-accepting chemotaxis protein III, ribose and galactose sensor receptor [K05876]
- tap (ECIAI1_1972): methyl-accepting protein IV [K05877]
- aer (ECIAI1_3219): fused signal transducer for aerotaxis sensory component; methyl accepting chemotaxis component [K03776]
- cheW (ECIAI1_1974): purine-binding chemotaxis protein [K03408]
- cheA (ECIAI1_1975): fused chemotactic sensory histidine kinase in two-component regulatory system with CheB and CheY: sensory histidine kinase; signal sensing protein [K03407; EC 2.7.13.3]
- cheY (ECIAI1_1969): chemotaxis regulator transmitting signal to flagellar motor component [K03413]
- cheB (ECIAI1_1970): fused chemotaxis regulator; protein-glutamate methylesterase in two-component regulatory system with CheA [K03412; EC 3.1.1.61, 3.5.1.44]
- gltL (ECIAI1_0636): glutamate and aspartate transporter subunit; ATP-binding component of ABC superfamily [K10004; EC 7.4.2.1]
- gltK (ECIAI1_0637): glutamate and aspartate transporter subunit; membrane component of ABC superfamily [K10002]
- gltJ (ECIAI1_0638): glutamate and aspartate transporter subunit; membrane component of ABC superfamily [K10003]
- gltI (ECIAI1_0639): glutamate and aspartate transporter subunit; periplasmic-binding component of ABC superfamily [K10001]
- crp (ECIAI1_3496): DNA-binding transcriptional dual regulator [K10914]
- ybaS (ECIAI1_0488): amidase, possibly glutaminase [K01425; EC 3.5.1.2]
- yneH (ECIAI1_1536): putative glutaminase [K01425; EC 3.5.1.2]
- appC (ECIAI1_1019): cytochrome bd-II oxidase, subunit I [K00425; EC 7.1.1.7]
- cydA (ECIAI1_0708): cytochrome d terminal oxidase, subunit I [K00425; EC 7.1.1.7]
- appB (ECIAI1_1020): cytochrome bd-II oxidase, subunit II [K00426; EC 7.1.1.7]
- cydB (ECIAI1_0709): cytochrome d terminal oxidase, subunit II [K00426; EC 7.1.1.7]
- tolC (ECIAI1_3183): transport channel [K12340]
- yccZ (ECIAI1_1024): putative exopolysaccharide export protein [K01991]
- wza (ECIAI1_2138): lipoprotein required for capsular polysaccharide translocation through the outer membrane [K01991]
- wzb (ECIAI1_2137): protein-tyrosine phosphatase [K25307; EC 3.1.3.48]
- etp (ECIAI1_1023): phosphotyrosine-protein phosphatase [K25307; EC 3.1.3.48]
- wzc (ECIAI1_2136): protein-tyrosine kinase [K16692; EC 2.7.10.3]
- yccC (ECIAI1_1022): cryptic autophosphorylating protein tyrosine kinase Etk [K16692; EC 2.7.10.3]
- rffE (ECIAI1_3973): UDP-N-acetyl glucosamine-2-epimerase [K01791; EC 5.1.3.14]
- rffD (ECIAI1_3974): UDP-N-acetyl-D-mannosaminuronic acid dehydrogenase [K02472; EC 1.1.1.336]
- ybhC (ECIAI1_0742): pectin methylesterase [K01051; EC 3.1.1.11]
- flgM (ECIAI1_1106): anti-sigma factor for FliA (sigma 28) [K02398]
